Methane metabolism in Gardnerella vaginalis
Subsystem of 2702.99 (emmamglass/bacterialvaginosis_interactions), a genome-scale metabolic model of Gardnerella vaginalis. It holds 3 reactions and 3 genes.
The model file names no subsystems; reactions are grouped by the subsystem or pathway that their identifiers have in BiGG, VMH, KEGG or MetaCyc, so a group may be only a fragment of its pathway.
The model names genes by KEGG entries, such as cthm:CFE_0172. These are probably homologs, not this organism's own genes.

1. carbon-monoxide,water:ferredoxin oxidoreductase (rxn33380_c), EC 1.2.7.4
   CO2 + 3 H+ + Reducedferredoxin <-> CO + H2O + Oxidizedferredoxin  (cytosol)
   Genes: cthm:CFE_0172

2. 5,10-methylenetetrahydromethanopterin:glycine hydroxymethyltransferase (rxn15964_c), EC 2.1.2.-, 2.1.2.1
   H4MPT + L-Serine <-> 5,10-Methylenetetrahydromethanopterin + H2O + Glycine  (cytosol)
   Genes: emt:CPZ25_004365

3. Fructose-Bisphosphate Aldolase, Putative (rxn31335_c), EC 4.1.2.13
   Glycerone-phosphate + Glyceraldehyde3-phosphate <-> D-fructose-1,6-bisphosphate  (cytosol)
   Genes: gvg:HMPREF0421_20056